De Novo Triacylglycerol Biosynthesis TG(20:5(5Z,8Z,11Z,14Z,17Z)/22:1(13Z)/24:0) (SMP0076956, PW077972)

Organism: Bos taurus
Category: Metabolic

Steps:
1. NADH + Dihydroxyacetone phosphate + Hydrogen Ion => NAD + Glycerol 3-phosphate; catalysed by Glycerol-3-phosphate dehydrogenase [NAD(+)], cytoplasmic (GPD1)
2. Eicosapentaenoyl-CoA + Glycerol 3-phosphate => Coenzyme A + LPA(20:5(5Z,8Z,11Z,14Z,17Z)/0:0); catalysed by Dihydroxyacetone phosphate acyltransferase (GNPAT)
3. Transport: LPA(20:5(5Z,8Z,11Z,14Z,17Z)/0:0) [Mitochondrial Outer Membrane] => LPA(20:5(5Z,8Z,11Z,14Z,17Z)/0:0) [Endoplasmic Reticulum Membrane]
4. LPA(20:5(5Z,8Z,11Z,14Z,17Z)/0:0) + Erucoyl-CoA => Coenzyme A + PA(20:5(5Z,8Z,11Z,14Z,17Z)/22:1(13Z)); catalysed by 1-acyl-sn-glycerol-3-phosphate acyltransferase alpha (AGPAT1)
5. Water + PA(20:5(5Z,8Z,11Z,14Z,17Z)/22:1(13Z)) => DG(20:5(5Z,8Z,11Z,14Z,17Z)/22:1(13Z)/0:0) + Phosphate; catalysed by Lipin 1 (LPIN1)
6. Tetracosanoyl-CoA + DG(20:5(5Z,8Z,11Z,14Z,17Z)/22:1(13Z)/0:0) => Coenzyme A + TG(20:5(5Z,8Z,11Z,14Z,17Z)/22:1(13Z)/24:0); catalysed by Diacylglycerol O-acyltransferase 1 (DGAT1)

Linked pathways:
Glycolysis via Dihydroxyacetone phosphate

Proteins:
Glycerol-3-phosphate dehydrogenase [NAD(+)], cytoplasmic (GPD1, Q5EA88); Dihydroxyacetone phosphate acyltransferase (GNPAT, A4IF87); Lipin 1 (LPIN1, E1BPE8); Diacylglycerol O-acyltransferase 1 (DGAT1, Q8MK44); 1-acyl-sn-glycerol-3-phosphate acyltransferase alpha (AGPAT1, Q95JH2)

Metabolites:
Coenzyme A; DG(20:5(5Z,8Z,11Z,14Z,17Z)/22:1(13Z)/0:0); Dihydroxyacetone phosphate; Eicosapentaenoyl-CoA; Erucoyl-CoA; Glycerol 3-phosphate; Hydrogen Ion; LPA(20:5(5Z,8Z,11Z,14Z,17Z)/0:0); NAD; NADH; PA(20:5(5Z,8Z,11Z,14Z,17Z)/22:1(13Z)); Phosphate; TG(20:5(5Z,8Z,11Z,14Z,17Z)/22:1(13Z)/24:0); Tetracosanoyl-CoA; Water

Summary:
A triglyceride (TG, triacylglycerol, TAG, or triacylglyceride) is an ester derived from glycerol and three fatty acids. Triglycerides are the main constituents of body fat in humans and other animals, as well as vegetable fat. They are also present in the blood to enable the bidirectional transference of adipose fat and blood glucose from the liver, and are a major component of human skin oils (Wikipedia). De novo biosynthesis of triglycerides is also known as the phosphatidic acid pathway, and it is mainly associated with the liver and adipose tissue. All membrane-localized enzymes are coloured dark green in the image. First, dihydroxyacetone phosphate (or glycerone phosphate) from glycolysis is used by the cytosolic enzyme glycerol-3-phosphate dehydrogenase [NAD(+)] to synthesize sn-glycerol 3-phosphate. Second, the mitochondrial outer membrane enzyme glycerol-3-phosphate acyltransferase esterifies an acyl-group to the sn-1 position of sn-glycerol 3-phosphate to form 1-acyl-sn-glycerol 3-phosphate (lysophosphatidic acid or LPA). The next three steps are localized to the endoplasmic reticulum membrane. The enzyme 1-acyl-sn-glycerol-3-phosphate acyltransferase converts LPA into phosphatidic acid (1,2-diacyl-sn-glycerol 3-phosphate) by esterifying an acyl-group to the sn-2 position of the glycerol backbone. Next, magnesium-dependent phosphatidate phosphatase catalyzes the conversion of phosphatidic acid into diacylglycerol. Last, the enzyme diacylglycerol O-acyltransferase synthesizes triacylglycerol from diacylglycerol and a fatty acyl-CoA.